SRR9275409.asm1 (Gibbons-Lab/2021_microbiome_course_data): Xenobiotic tolerance
Organism: an organism or community that the file does not name
11 reactions and 4 genes.
The model file names no subsystems; reactions are grouped by the subsystem or pathway that their identifiers have in BiGG, VMH, KEGG or MetaCyc, so a group may be only a fragment of its pathway.

- H+ + 2 NADPH + 2 4 6 Trinitrotoluene -> 4 Hydroxylamino 2 6 dinitrotoluene + H2O + 2 NADP+ in the cytosol. TNT nitroreductase 4 Hydroxylamino 2 6 dinitrotoluene, encoded by k141_68_41.
- 4 Hydroxylamino 2 6 dinitrotoluene + 2 4 6 trinitrotoluene Meisenheimer dihydride complex -> N N bis 3 5 dinitrotolyl amine + H2O + Nitrite in the cytosol. 2 4 6 dinitrotoluene meisenheimer dihydrideTNT derived hydroxylamines condensation, spontaneous (no gene).
- N N bis 3 5 dinitrotolyl amine [cytosol] + H+ [periplasm] -> N N bis 3 5 dinitrotolyl amine [extracellular space] + H+ [cytosol]. N N bis 3 5 dinitrotolyl  amine extrusion pump, encoded by k141_133_113 and k141_42_15 and k141_46_57.
- H+ + 2 NADH + 2 4 6 Trinitrotoluene -> 4 Hydroxylamino 2 6 dinitrotoluene + H2O + 2 NAD+ in the cytosol. TNT nitroreductase 4 Hydroxylamino 2 6 dinitrotoluene, encoded by k141_68_41.
- H+ + 2 NADPH + 2 4 6 Trinitrotoluene -> 2 Hydroxylamino 4 6 dinitrotoluene + H2O + 2 NADP+ in the cytosol. TNT nitroreductase 2 Hydroxylamino 4 6 dinitrotoluene, encoded by k141_68_41.
- 2 Hydroxylamino 4 6 dinitrotoluene + 2 4 6 trinitrotoluene Meisenheimer dihydride complex -> N 2 methyl 3 5 dinitrophenyl 4 methyl 3 5 dinitroaniline + H2O + Nitrite in the cytosol. 2 4 6 dinitrotoluene meisenheimer dihydrideTNT derived hydroxylamines condensation, spontaneous (no gene).
- N 2 methyl 3 5 dinitrophenyl 4 methyl 3 5 dinitroaniline [cytosol] + H+ [periplasm] -> N 2 methyl 3 5 dinitrophenyl 4 methyl 3 5 dinitroaniline [extracellular space] + H+ [cytosol]. N  2 methyl 3 5 dinitrophenyl  4 methyl 3 5 dinitroaniline extrusion pump, encoded by k141_133_113 and k141_42_15 and k141_46_57.
- H+ + 2 NADH + 2 4 6 Trinitrotoluene -> 2 Hydroxylamino 4 6 dinitrotoluene + H2O + 2 NAD+ in the cytosol. TNT nitroreductase 2 Hydroxylamino 4 6 dinitrotoluene, encoded by k141_68_41.
- H+ + NADPH + 2 2 4 6 Trinitrotoluene -> NADP+ + 2 2 4 6 Trinitrotoluene Meisenheimer monohydride complex in the cytosol. TNT nitroreductase Meisenheimer monohydride complex forming, no gene assigned.
- H+ + NADPH + 2 2 4 6 Trinitrotoluene Meisenheimer monohydride complex -> NADP+ + 2 2 4 6 trinitrotoluene Meisenheimer dihydride complex in the cytosol. TNT nitroreductase Meisenheimer dihydride complex forming, no gene assigned.
- H+ [periplasm] + 2 4 6 Trinitrotoluene [cytosol] -> H+ [cytosol] + 2 4 6 Trinitrotoluene [extracellular space]. 2 4 6 trinitrotoluene extrusion pump, encoded by k141_133_113 and k141_42_15 and k141_46_57.